SRR9220606.asm1 (Gibbons-Lab/2021_microbiome_course_data): Transport, Outer Membrane Porin (part 1 of 2)
Organism: an organism or community that the file does not name
285 reactions and 11 genes.
The model file names no subsystems; reactions are grouped by the subsystem or pathway that their identifiers have in BiGG, VMH, KEGG or MetaCyc, so a group may be only a fragment of its pathway.

1. (R)-Propane-1,2-diol transport via diffusion (extracellular to periplasm)
   (R)-Propane-1,2-diol [extracellular space] <-> (R)-Propane-1,2-diol [periplasm]
   Genes: k141_597_36 or k141_61_23 or k141_949_212 or k141_965_57

2. (S)-Propane-1,2-diol transport via diffusion (extracellular to periplasm)
   (S)-Propane-1,2-diol [extracellular space] <-> (S)-Propane-1,2-diol [periplasm]
   Genes: k141_597_36 or k141_61_23 or k141_949_212 or k141_965_57

3. 23cAMP transport via diffusion (extracellular to periplasm)
   2',3'-Cyclic AMP [extracellular space] <-> 2',3'-Cyclic AMP [periplasm]
   Genes: k141_597_36 or k141_61_23 or k141_949_212 or k141_965_57

4. 23cCMP transport via diffusion (extracellular to periplasm)
   2',3'-Cyclic CMP [extracellular space] <-> 2',3'-Cyclic CMP [periplasm]
   Genes: k141_597_36 or k141_61_23 or k141_949_212 or k141_965_57

5. 23cGMP transport via diffusion (extracellular to periplasm)
   2',3'-Cyclic GMP [extracellular space] <-> 2',3'-Cyclic GMP [periplasm]
   Genes: k141_597_36 or k141_61_23 or k141_949_212 or k141_965_57

6. 23cUMP transport via diffusion (extracellular to periplasm)
   2',3'-Cyclic UMP [extracellular space] <-> 2',3'-Cyclic UMP [periplasm]
   Genes: k141_597_36 or k141_61_23 or k141_949_212 or k141_965_57

7. 2,3-diaminopropionate transport via diffusion
   2,3-diaminopropionate [extracellular space] <-> 2,3-diaminopropionate [periplasm]
   Genes: k141_597_36 or k141_61_23 or k141_949_212 or k141_965_57

8. Meso-2,6-Diaminoheptanedioate transport via diffusion (extracellular to periplasm)
   Meso-2,6-Diaminoheptanedioate [extracellular space] <-> Meso-2,6-Diaminoheptanedioate [periplasm]
   Genes: k141_597_36 or k141_61_23 or k141_949_212 or k141_965_57

9. D Glycerate 2 phosphate transport via diffusion extracellular to periplasm
   D-Glycerate 2-phosphate [extracellular space] <-> D-Glycerate 2-phosphate [periplasm]
   Genes: k141_597_36 or k141_61_23 or k141_949_212

10. Dihydroxyphenylacetaldehyde transport via diffusion (extracellular to periplasm)
   3,4-Dihydroxyphenylacetaldehyde [extracellular space] <-> 3,4-Dihydroxyphenylacetaldehyde [periplasm]
   Genes: k141_597_36 or k141_61_23 or k141_949_212 or k141_965_57

11. 3AMP transport via diffusion (extracellular to periplasm)
   3 AMP [extracellular space] <-> 3 AMP [periplasm]
   Genes: k141_597_36 or k141_61_23 or k141_949_212 or k141_965_57

12. 3CMP transport via diffusion (extracellular to periplasm)
   3 CMP [extracellular space] <-> 3 CMP [periplasm]
   Genes: k141_597_36 or k141_61_23 or k141_949_212 or k141_965_57

13. 3GMP transport via diffusion (extracellular to periplasm)
   Guanosine 3 phosphate [extracellular space] <-> Guanosine 3 phosphate [periplasm]
   Genes: k141_597_36 or k141_61_23 or k141_949_212 or k141_965_57

14. LalaDgluMdap (tripeptide) transport via diffusion (extracellular to periplasm)
   L-alanine-D-glutamate-meso-2,6-diaminoheptanedioate [extracellular space] <-> L-alanine-D-glutamate-meso-2,6-diaminoheptanedioate [periplasm]
   Genes: k141_597_36 or k141_61_23 or k141_949_212 or k141_965_57

15. 3 Phospho D glycerate transport via diffusion extracellular to periplasm
   3-Phospho-D-glycerate [extracellular space] <-> 3-Phospho-D-glycerate [periplasm]
   Genes: k141_597_36 or k141_61_23 or k141_949_212

16. 3UMP transport via diffusion (extracellular to periplasm)
   3 UMP [extracellular space] <-> 3 UMP [periplasm]
   Genes: k141_597_36 or k141_61_23 or k141_949_212 or k141_965_57

17. 3 hydroxyphenylacetic acid transport via diffusion extracellular to periplasm
   3 Hydroxyphenylacetic acid C8H8O3 [extracellular space] <-> 3 Hydroxyphenylacetic acid C8H8O3 [periplasm]
   Genes: k141_597_36 or k141_61_23 or k141_949_212 or k141_965_57

18. 4-hydroxyphenylacetaldehyde transport via diffusion (extracellular to periplasm)
   4-Hydroxyphenylacetaldehyde [extracellular space] <-> 4-Hydroxyphenylacetaldehyde [periplasm]
   Genes: k141_597_36 or k141_61_23 or k141_949_212 or k141_965_57

19. LalaDgluMdapDala (pentapeptide) transport via diffusion (extracellular to periplasm)
   L-alanine-D-glutamate-meso-2,6-diaminoheptanedioate-D-alanine [extracellular space] <-> L-alanine-D-glutamate-meso-2,6-diaminoheptanedioate-D-alanine [periplasm]
   Genes: k141_597_36 or k141_61_23 or k141_949_212 or k141_965_57

20. 4 hydroxyphenylacetate transport via diffusion extracellular to periplasm
   4 Hydroxyphenylacetic acid C8H8O3 [extracellular space] <-> 4 Hydroxyphenylacetic acid C8H8O3 [periplasm]
   Genes: k141_597_36 or k141_61_23 or k141_949_212

21. 5-Dehydro-D-gluconate transport via diffusion (extracellular to periplasm)
   5-Dehydro-D-gluconate [extracellular space] <-> 5-Dehydro-D-gluconate [periplasm]
   Genes: k141_597_36 or k141_61_23 or k141_949_212 or k141_965_57

22. 5-Methylthio-D-ribose transport via proton diffusion (extracellular to periplasm)
   5-Methylthio-D-ribose [extracellular space] <-> 5-Methylthio-D-ribose [periplasm]
   Genes: k141_597_36 or k141_61_23 or k141_949_212 or k141_965_57

23. 4-aminobutyrate transport via diffusion (extracellular to periplasm)
   4-Aminobutanoate [extracellular space] <-> 4-Aminobutanoate [periplasm]
   Genes: k141_597_36 or k141_61_23 or k141_949_212 or k141_965_57

24. Acetoacetate transport via diffusion (extracellular to periplasm)
   Acetoacetate [extracellular space] <-> Acetoacetate [periplasm]
   Genes: k141_597_36 or k141_61_23 or k141_949_212 or k141_965_57

25. Acetaldehyde transport via diffusion (extracellular to periplasm)
   Acetaldehyde [extracellular space] <-> Acetaldehyde [periplasm]
   Genes: k141_597_36 or k141_61_23 or k141_949_212 or k141_965_57

26. N-acetyl-D-galactosamine 1-phosphate transport via diffusion (extracellular to periplasm)
   N-Acetyl-D-galactosamine 1-phosphate [extracellular space] <-> N-Acetyl-D-galactosamine 1-phosphate [periplasm]
   Genes: k141_597_36 or k141_61_23 or k141_949_212 or k141_965_57

27. N-acetyl-D-galactosamine transport via diffusion (extracellular to periplasm)
   N-Acetyl-D-galactosamine [extracellular space] <-> N-Acetyl-D-galactosamine [periplasm]
   Genes: k141_597_36 or k141_61_23 or k141_949_212 or k141_965_57

28. N-acetyl-D-glucosamine 1-phosphate transport via diffusion (extracellular to periplasm)
   N-Acetyl-D-glucosamine 1-phosphate [extracellular space] <-> N-Acetyl-D-glucosamine 1-phosphate [periplasm]
   Genes: k141_597_36 or k141_61_23 or k141_949_212 or k141_965_57

29. N-Acetyl-D-glucosamine transport via diffusion (extracellular to periplasm)
   N-Acetyl-D-glucosamine [extracellular space] <-> N-Acetyl-D-glucosamine [periplasm]
   Genes: k141_597_36 or k141_61_23 or k141_949_212 or k141_965_57

30. N-acetyl-D-mannosamine transport via diffusion (extracellular to periplasm)
   N-Acetyl-D-mannosamine [extracellular space] <-> N-Acetyl-D-mannosamine [periplasm]
   Genes: k141_597_36 or k141_61_23 or k141_949_212 or k141_965_57

31. N-acetylmuramate transport via diffusion (extracellular to periplasm)
   N-Acetylmuramate [extracellular space] -> N-Acetylmuramate [periplasm]
   Genes: k141_597_36 or k141_61_23 or k141_949_212 or k141_965_57

32. Cisaconitat transport via diffusion extracellular to periplasm
   Cis-Aconitate [extracellular space] <-> Cis-Aconitate [periplasm]
   Genes: k141_597_36 or k141_61_23 or k141_949_212

33. O-Acetyl-L-serine transport via diffusion (extracellular to periplasm)
   O-Acetyl-L-serine [extracellular space] <-> O-Acetyl-L-serine [periplasm]
   Genes: k141_597_36 or k141_61_23 or k141_949_212 or k141_965_57

34. Acetate transport via diffusion (extracellular to periplasm)
   Acetate [extracellular space] <-> Acetate [periplasm]
   Genes: k141_597_36 or k141_61_23 or k141_949_212 or k141_965_57

35. Adenine transport via diffusion (extracellular to periplasm)
   Adenine [extracellular space] <-> Adenine [periplasm]
   Genes: k141_597_36 or k141_61_23 or k141_949_212 or k141_965_57

36. AEP transport via diffusion extracellular to periplasm
   2-Aminoethylphosphonate [extracellular space] <-> 2-Aminoethylphosphonate [periplasm]
   Genes: k141_597_36 or k141_61_23 or k141_949_212

37. Agmatine transport via diffusion (extracellular to periplasm)
   Agmatine [extracellular space] <-> Agmatine [periplasm]
   Genes: k141_597_36 or k141_61_23 or k141_949_212 or k141_965_57

38. Aminoimidazole riboside transport via diffusion extracellular to periplasm
   Aminoimidazole-riboside [extracellular space] <-> Aminoimidazole-riboside [periplasm]
   Genes: k141_597_36 or k141_61_23 or k141_949_212

39. Alpha-ketoglutarate transport via diffusion (extracellular to periplasm)
   2-Oxoglutarate [extracellular space] <-> 2-Oxoglutarate [periplasm]
   Genes: k141_597_36 or k141_61_23 or k141_949_212 or k141_965_57

40. D-alanyl-D-alanine (DalaDala) transport via diffusion (extracellular to periplasm)
   D-Alanyl-D-alanine [extracellular space] <-> D-Alanyl-D-alanine [periplasm]
   Genes: k141_597_36 or k141_61_23 or k141_949_212 or k141_965_57

41. L-alanine transport via diffusion (extracellular to periplasm)
   L-Alanine [extracellular space] <-> L-Alanine [periplasm]
   Genes: k141_597_36 or k141_61_23 or k141_949_212 or k141_965_57

42. Allantoin transport via diffusion (extracellular to periplasm)
   Allantoin [extracellular space] <-> Allantoin [periplasm]
   Genes: k141_597_36 or k141_61_23 or k141_949_212 or k141_965_57

43. Allose transport via diffusion (extracellular to periplasm)
   D-Allose [extracellular space] <-> D-Allose [periplasm]
   Genes: k141_597_36 or k141_61_23 or k141_949_212 or k141_965_57

44. AMP transport via diffusion (extracellular to periplasm)
   AMP [extracellular space] <-> AMP [periplasm]
   Genes: k141_597_36 or k141_61_23 or k141_949_212 or k141_965_57

45. GlcNAc-anhMurNAc transport via diffusion (extracellular to periplasm)
   N-Acetyl-D-glucosamine(anhydrous)N-Acetylmuramic acid [extracellular space] <-> N-Acetyl-D-glucosamine(anhydrous)N-Acetylmuramic acid [periplasm]
   Genes: k141_597_36 or k141_61_23 or k141_949_212 or k141_965_57

46. Arbutin transport via diffusion (extracellular to periplasm)
   Arbutin [extracellular space] -> Arbutin [periplasm]
   Genes: k141_597_36 or k141_61_23 or k141_949_212 or k141_965_57

47. L-arabinose transport via diffusion (extracellular to periplasm)
   L-Arabinose [extracellular space] <-> L-Arabinose [periplasm]
   Genes: k141_597_36 or k141_61_23 or k141_949_212 or k141_965_57

48. L-arginine transport via diffusion (extracellular to periplasm)
   L-Arginine [extracellular space] <-> L-Arginine [periplasm]
   Genes: k141_597_36 or k141_61_23 or k141_949_212 or k141_965_57

49. L-ascorbate transport via diffusion (extracellular to periplasm)
   L-Ascorbate [extracellular space] <-> L-Ascorbate [periplasm]
   Genes: k141_597_36 or k141_61_23 or k141_949_212 or k141_965_57

50. L-asparagine transport via diffusion (extracellular to periplasm)
   L-Asparagine [extracellular space] <-> L-Asparagine [periplasm]
   Genes: k141_597_36 or k141_61_23 or k141_949_212 or k141_965_57

51. Arsenite transport via diffusion (extracellular to periplasm)
   Arsenite [extracellular space] <-> Arsenite [periplasm]
   Genes: k141_597_36 or k141_61_23 or k141_949_212 or k141_965_57

52. L-aspartate transport via diffusion (extracellular to periplasm)
   L-Aspartate [extracellular space] <-> L-Aspartate [periplasm]
   Genes: k141_597_36 or k141_61_23 or k141_949_212 or k141_965_57

53. Beta-alanine transport via diffusion (extracellular to periplasm)
   Beta-Alanine [extracellular space] <-> Beta-Alanine [periplasm]
   Genes: k141_597_36 or k141_61_23 or k141_949_212 or k141_965_57

54. Biotin transport via diffusion (extracellular to periplasm)
   Biotin [extracellular space] <-> Biotin [periplasm]
   Genes: k141_597_36 or k141_61_23 or k141_949_212 or k141_965_57

55. Butanesulfonate transport via diffusion (extracellular to periplasm)
   Butanesulfonate [extracellular space] <-> Butanesulfonate [periplasm]
   Genes: k141_597_36 or k141_61_23 or k141_770_120 or k141_949_212 or k141_965_57

56. Butyrate transport via diffusion (extracellular to periplasm)
   Butyrate (n-C4:0) [extracellular space] <-> Butyrate (n-C4:0) [periplasm]
   Genes: k141_597_36 or k141_61_23 or k141_949_212 or k141_965_57

57. Calcium (Ca+2) transport via diffusion (extracellular to periplasm), EC 3.6.3.8
   Calcium [extracellular space] <-> Calcium [periplasm]
   Genes: k141_597_36 or k141_61_23 or k141_949_212 or k141_965_57

58. Cadmium (Cd+2) transport via diffusion (extracellular to periplasm)
   Cadmium [extracellular space] <-> Cadmium [periplasm]
   Genes: k141_597_36 or k141_61_23 or k141_949_212 or k141_965_57

59. L-Cysteinylglycine transport via diffusion (extracellular to periplasm)
   Cys Gly [extracellular space] <-> Cys Gly [periplasm]
   Genes: k141_597_36 or k141_61_23 or k141_949_212 or k141_965_57

60. Choline transport via diffusion (extracellular to periplasm)
   Choline [extracellular space] <-> Choline [periplasm]
   Genes: k141_597_36 or k141_61_23 or k141_949_212 or k141_965_57

61. Chitobiose transport via diffusion (extracellular to periplasm)
   N,N'-diacetylchitobiose [extracellular space] <-> N,N'-diacetylchitobiose [periplasm]
   Genes: k141_597_36 or k141_61_23 or k141_770_120 or k141_949_212 or k141_965_57

62. Citrate transport via diffusion (extracellular to periplasm)
   Citrate [extracellular space] <-> Citrate [periplasm]
   Genes: k141_597_36 or k141_61_23 or k141_949_212 or k141_965_57

63. Cellobiose transport transport via diffusion extracellular to periplasm
   Cellobiose [extracellular space] <-> Cellobiose [periplasm]
   Genes: k141_597_36 or k141_61_23 or k141_949_212 or k141_965_57

64. Chloride (Cl-1) transport via diffusion (extracellular to periplasm)
   Chloride [extracellular space] <-> Chloride [periplasm]
   Genes: k141_597_36 or k141_61_23 or k141_949_212 or k141_965_57

65. CMP transport via diffusion (extracellular to periplasm)
   CMP [extracellular space] <-> CMP [periplasm]
   Genes: k141_597_36 or k141_61_23 or k141_949_212 or k141_965_57

66. Chloramphenicol transport via diffusion (extracellular to periplasm)
   Chloramphenicol [extracellular space] <-> Chloramphenicol [periplasm]
   Genes: k141_597_36 or k141_61_23 or k141_949_212 or k141_965_57

67. CO2 transport via diffusion (extracellular to periplasm)
   CO2 [extracellular space] <-> CO2 [periplasm]
   Genes: k141_597_36 or k141_61_23 or k141_949_212 or k141_965_57 (can also be spontaneous)

68. Cobalt (Co+2) transport via diffusion (extracellular to periplasm)
   Co2+ [extracellular space] <-> Co2+ [periplasm]
   Genes: k141_597_36 or k141_61_23 or k141_949_212 or k141_965_57

69. L-carnitine transport via diffusion (extracellular to periplasm)
   L-Carnitine [extracellular space] <-> L-Carnitine [periplasm]
   Genes: k141_597_36 or k141_61_23 or k141_949_212 or k141_965_57

70. Cytosine transport via diffusion (extracellular to periplasm)
   Cytosine [extracellular space] <-> Cytosine [periplasm]
   Genes: k141_597_36 or k141_61_23 or k141_949_212 or k141_965_57

71. Copper (Cu+2) transport via diffusion (extracellular to periplasm)
   Copper [extracellular space] <-> Copper [periplasm]
   Genes: k141_597_36 or k141_61_23 or k141_949_212 or k141_965_57

72. Copper (Cu+1) transport via diffusion (extracellular to periplasm)
   Cu+ [extracellular space] <-> Cu+ [periplasm]
   Genes: k141_597_36 or k141_61_23 or k141_949_212 or k141_965_57

73. Cyanide transport via diffusion (extracellular to periplasm)
   Hydrogen cyanide [extracellular space] <-> Hydrogen cyanide [periplasm]
   Genes: k141_597_36 or k141_61_23 or k141_949_212 or k141_965_57

74. Cyanate transport via diffusion (extracellular to periplasm)
   Cyanate [extracellular space] <-> Cyanate [periplasm]
   Genes: k141_597_36 or k141_61_23 or k141_949_212 or k141_965_57

75. D-cysteine transport via diffusion (extracellular to periplasm)
   D-Cysteine [extracellular space] <-> D-Cysteine [periplasm]
   Genes: k141_597_36 or k141_61_23 or k141_949_212 or k141_965_57

76. L-cysteine transport via diffusion (extracellular to periplasm)
   L-Cysteine [extracellular space] <-> L-Cysteine [periplasm]
   Genes: k141_597_36 or k141_61_23 or k141_949_212 or k141_965_57

77. Cytidine transport via diffusion (extracellular to periplasm)
   Cytidine [extracellular space] <-> Cytidine [periplasm]
   Genes: k141_597_36 or k141_61_23 or k141_949_212 or k141_965_57

78. D-Alanine transport via diffusion (extracellular to periplasm)
   D-Alanine [extracellular space] <-> D-Alanine [periplasm]
   Genes: k141_597_36 or k141_61_23 or k141_949_212 or k141_965_57

79. DAMP transport via diffusion (extracellular to periplasm)
   DAMP [extracellular space] <-> DAMP [periplasm]
   Genes: k141_597_36 or k141_61_23 or k141_949_212 or k141_965_57

80. 1,5-Diaminopentane transport via diffusion (extracellular to periplasm)
   1,5-Diaminopentane [extracellular space] <-> 1,5-Diaminopentane [periplasm]
   Genes: k141_597_36 or k141_61_23 or k141_949_212 or k141_965_57

81. D-arabinose transport via diffusion (extracellular to periplasm)
   D Arabinose [extracellular space] <-> D Arabinose [periplasm]
   Genes: k141_597_36 or k141_61_23 or k141_949_212 or k141_965_57

82. Decanoate transport via diffusion (extracellular to periplasm)
   Decanoate (n-C10:0) [extracellular space] <-> Decanoate (n-C10:0) [periplasm]
   Genes: k141_597_36 or k141_61_23 or k141_949_212 or k141_965_57

83. DCMP transport via diffusion (extracellular to periplasm)
   DCMP [extracellular space] <-> DCMP [periplasm]
   Genes: k141_597_36 or k141_61_23 or k141_949_212 or k141_965_57

84. 2-dehydro-3-deoxy-D-gluconate transport via diffusion (extracellular to periplasm)
   2-Dehydro-3-deoxy-D-gluconate [extracellular space] <-> 2-Dehydro-3-deoxy-D-gluconate [periplasm]
   Genes: k141_597_36 or k141_61_23 or k141_949_212 or k141_965_57

85. DGMP transport via diffusion (extracellular to periplasm)
   DGMP [extracellular space] <-> DGMP [periplasm]
   Genes: k141_597_36 or k141_61_23 or k141_949_212 or k141_965_57

86. Deoxyguanosine transport via diffusion (extracellular to periplasm)
   Deoxyguanosine [extracellular space] <-> Deoxyguanosine [periplasm]
   Genes: k141_597_36 or k141_61_23 or k141_949_212 or k141_965_57

87. Dihydroxyacetone transport via diffusion (extracellular to periplasm)
   Dihydroxyacetone [extracellular space] <-> Dihydroxyacetone [periplasm]
   Genes: k141_597_36 or k141_61_23 or k141_949_212 or k141_965_57

88. DIMP transport via diffusion (extracellular to periplasm)
   DIMP C10H12N4O7P [extracellular space] <-> DIMP C10H12N4O7P [periplasm]
   Genes: k141_597_36 or k141_61_23 or k141_949_212 or k141_965_57

89. Deoxyinosine transport via diffusion (extracellular to periplasm)
   Deoxyinosine [extracellular space] <-> Deoxyinosine [periplasm]
   Genes: k141_597_36 or k141_61_23 or k141_949_212 or k141_965_57

90. Dimethyl sulfoxide transport via diffusion (extracellular to periplasm)
   Dimethyl sulfoxide [extracellular space] <-> Dimethyl sulfoxide [periplasm]
   Genes: k141_597_36 or k141_61_23 or k141_949_212 or k141_965_57

91. Dimethyl sulfide transport via diffusion (extracellular to periplasm)
   Dimethyl sulfide [extracellular space] <-> Dimethyl sulfide [periplasm]
   Genes: k141_597_36 or k141_61_23 or k141_949_212 or k141_965_57

92. Dopamine transport via diffusion (extracellular to periplasm)
   Dopamine [extracellular space] <-> Dopamine [periplasm]
   Genes: k141_597_36 or k141_61_23 or k141_949_212 or k141_965_57

93. Doxorubicin transport via diffusion (extracellular to periplasm)
   Doxorubicin [extracellular space] <-> Doxorubicin [periplasm]
   Genes: k141_597_36 or k141_61_23 or k141_949_212 or k141_965_57

94. Deoxyribose transport via diffusion extracellular to periplasm
   Deoxyribose [extracellular space] <-> Deoxyribose [periplasm]
   Genes: k141_597_36 or k141_61_23 or k141_949_212

95. D-serine transport via diffusion (extracellular to periplasm)
   D-Serine [extracellular space] <-> D-Serine [periplasm]
   Genes: k141_597_36 or k141_61_23 or k141_949_212 or k141_965_57

96. DTMP transport via diffusion (extracellular to periplasm)
   DTMP [extracellular space] <-> DTMP [periplasm]
   Genes: k141_597_36 or k141_61_23 or k141_949_212 or k141_965_57

97. DUMP transport via diffusion (extracellular to periplasm)
   DUMP [extracellular space] <-> DUMP [periplasm]
   Genes: k141_597_36 or k141_61_23 or k141_949_212 or k141_965_57

98. D-xylonate transport via diffusion (extracellular)
   D-Xylonate [extracellular space] <-> D-Xylonate [periplasm]
   Genes: k141_61_23 or k141_949_212 or k141_965_57

99. D-lactate transport via diffusion (extracellular to periplasm)
   D-Lactate [extracellular space] <-> D-Lactate [periplasm]
   Genes: k141_597_36 or k141_61_23 or k141_949_212 or k141_965_57

100. Ethanolamine transport via diffusion (extracellular)
   Ethanolamine [extracellular space] <-> Ethanolamine [periplasm]
   Genes: k141_597_36 or k141_61_23 or k141_949_212 or k141_965_57

101. Ethanesulfonate transport via diffusion (extracellular to periplasm)
   Ethanesulfonate [extracellular space] <-> Ethanesulfonate [periplasm]
   Genes: k141_597_36 or k141_61_23 or k141_770_120 or k141_949_212 or k141_965_57

102. Ethanol transport via diffusion (extracellular to periplasm)
   Ethanol [extracellular space] <-> Ethanol [periplasm]
   Genes: k141_597_36 or k141_61_23 or k141_949_212 or k141_965_57

103. Fructose 6-phosphate transport via diffusion (extracellular to periplasm)
   D-Fructose 6-phosphate [extracellular space] <-> D-Fructose 6-phosphate [periplasm]
   Genes: k141_597_36 or k141_61_23 or k141_949_212 or k141_965_57

104. Formaldehyde transport via diffusion (extracellular to periplasm)
   Formaldehyde [extracellular space] <-> Formaldehyde [periplasm]
   Genes: k141_597_36 or k141_61_23 or k141_949_212 or k141_965_57

105. Iron (II) transport via diffusion (extracellular to periplasm)
   Fe2+ [extracellular space] <-> Fe2+ [periplasm]
   Genes: k141_249_85 or k141_597_36 or k141_61_23 or k141_949_212 or k141_965_57

106. Iron (III) transport via diffusion (extracellular to periplasm)
   Iron (Fe3+) [extracellular space] <-> Iron (Fe3+) [periplasm]
   Genes: k141_597_36 or k141_61_23 or k141_949_212 or k141_965_57

107. Formamide transport via diffusion extracellular to periplasm
   Formamide [extracellular space] <-> Formamide [periplasm]
   Genes: k141_597_36 or k141_61_23 or k141_949_212

108. Formate transport via diffusion (extracellular to periplasm)
   Formate [extracellular space] <-> Formate [periplasm]
   Genes: k141_597_36 or k141_61_23 or k141_949_212 or k141_965_57

109. Fructoselysine transporter via diffusion (extracellular)
   Fructoselysine [extracellular space] <-> Fructoselysine [periplasm]
   Genes: k141_597_36 or k141_61_23 or k141_949_212 or k141_965_57

110. D-fructuronate transport via diffusion (extracellular)
   D-Fructuronate [extracellular space] <-> D-Fructuronate [periplasm]
   Genes: k141_597_36 or k141_61_23 or k141_949_212 or k141_965_57

111. D-fructose transport via diffusion (extracellular to periplasm)
   D-Fructose [extracellular space] <-> D-Fructose [periplasm]
   Genes: k141_597_36 or k141_61_23 or k141_949_212 or k141_965_57

112. L-fucose transport via diffusion (extracellular to periplasm)
   L-Fucose [extracellular space] <-> L-Fucose [periplasm]
   Genes: k141_597_36 or k141_61_23 or k141_949_212 or k141_965_57

113. Fumarate transport via diffusion (extracellular to periplasm)
   Fumarate [extracellular space] <-> Fumarate [periplasm]
   Genes: k141_597_36 or k141_61_23 or k141_949_212 or k141_965_57

114. Fusidic acid transport via diffusion (extracellular to periplasm)
   Fusidic acid [extracellular space] <-> Fusidic acid [periplasm]
   Genes: k141_597_36 or k141_61_23 or k141_949_212 or k141_965_57

115. D-glucose 1-phosphate transport via diffusion
   D-Glucose 1-phosphate [extracellular space] <-> D-Glucose 1-phosphate [periplasm]
   Genes: k141_597_36 or k141_61_23 or k141_949_212 or k141_965_57

116. Glycero-3-phosphocholine transport via diffusion (extracellular to periplasm)
   Sn-Glycero-3-phosphocholine [extracellular space] <-> Sn-Glycero-3-phosphocholine [periplasm]
   Genes: k141_597_36 or k141_61_23 or k141_949_212 or k141_965_57

117. Glycero-3-phosphoethanolamine transport via diffusion (extracellular to periplasm)
   Sn-Glycero-3-phosphoethanolamine [extracellular space] <-> Sn-Glycero-3-phosphoethanolamine [periplasm]
   Genes: k141_597_36 or k141_61_23 or k141_949_212 or k141_965_57

118. Glycerophoglycerol transport via diffusion (extracellular to periplasm)
   Glycerophosphoglycerol [extracellular space] <-> Glycerophosphoglycerol [periplasm]
   Genes: k141_597_36 or k141_61_23 or k141_949_212 or k141_965_57

119. Glycero-3-phospho-1-inositol transport via diffusion (extracellular to periplasm)
   Sn-Glycero-3-phospho-1-inositol [extracellular space] <-> Sn-Glycero-3-phospho-1-inositol [periplasm]
   Genes: k141_597_36 or k141_61_23 or k141_949_212 or k141_965_57

120. Glycerophosphserine transport via diffusion (extracellular to periplasm)
   Glycerophosphoserine [extracellular space] <-> Glycerophosphoserine [periplasm]
   Genes: k141_597_36 or k141_61_23 or k141_949_212 or k141_965_57

121. Glucose 6-phosphate transport via diffusion (extracellular to periplasm)
   D-Glucose 6-phosphate [extracellular space] <-> D-Glucose 6-phosphate [periplasm]
   Genes: k141_597_36 or k141_61_23 or k141_949_212 or k141_965_57

122. D-galactose 1-phosphate transport via diffusion (extracellular to periplasm)
   Alpha-D-Galactose 1-phosphate [extracellular space] <-> Alpha-D-Galactose 1-phosphate [periplasm]
   Genes: k141_597_36 or k141_61_23 or k141_949_212 or k141_965_57

123. D Galactosamine transport transport via diffusion extracellular to periplasm
   D Galactosamine C6H13NO5 [extracellular space] <-> D Galactosamine C6H13NO5 [periplasm]
   Genes: k141_597_36 or k141_61_23 or k141_949_212 or k141_965_57

124. Beta D-galactose transport via diffusion (extracellular to periplasm)
   Beta D-Galactose [extracellular space] <-> Beta D-Galactose [periplasm]
   Genes: k141_597_36 or k141_61_23 or k141_949_212 or k141_965_57

125. L-galactonate transport via diffusion (extracellular to periplasm)
   L-Galactonate [extracellular space] <-> L-Galactonate [periplasm]
   Genes: k141_597_36 or k141_61_23 or k141_949_212 or k141_965_57

126. D-galactonate transport via diffusion (extracellular to periplasm)
   D-Galactonate [extracellular space] <-> D-Galactonate [periplasm]
   Genes: k141_597_36 or k141_61_23 or k141_949_212 or k141_965_57

127. D-galactarte transport via diffusion (extracellular to periplasm)
   D-Galactarate [extracellular space] <-> D-Galactarate [periplasm]
   Genes: k141_597_36 or k141_61_23 or k141_949_212 or k141_965_57

128. Galactitol transport via diffusion (extracellular to periplasm)
   Galactitol [extracellular space] <-> Galactitol [periplasm]
   Genes: k141_597_36 or k141_61_23 or k141_949_212 or k141_965_57

129. D-galacturonate transport via diffusion (extracellular to periplasm)
   D-Galacturonate [extracellular space] <-> D-Galacturonate [periplasm]
   Genes: k141_597_36 or k141_61_23 or k141_949_212 or k141_965_57

130. D-galactose transport via diffusion (extracellular to periplasm)
   D-Galactose [extracellular space] <-> D-Galactose [periplasm]
   Genes: k141_597_36 or k141_61_23 or k141_949_212 or k141_965_57

131. D-glucosamine 6-phosphate transport via diffusion (extracellular to periplasm)
   D-Glucosamine 6-phosphate [extracellular space] <-> D-Glucosamine 6-phosphate [periplasm]
   Genes: k141_597_36 or k141_61_23 or k141_949_212 or k141_965_57

132. D-glucosamine transport via diffusion (extracellular to periplasm)
   D-Glucosamine [extracellular space] <-> D-Glucosamine [periplasm]
   Genes: k141_597_36 or k141_61_23 or k141_949_212 or k141_965_57

133. Gamma-butyrobetaine transport via diffusion (extracellular to periplasm)
   Gamma-butyrobetaine [extracellular space] <-> Gamma-butyrobetaine [periplasm]
   Genes: k141_597_36 or k141_61_23 or k141_949_212 or k141_965_57

134. GDP transport via diffusion (extracellular to periplasm)
   GDP [extracellular space] <-> GDP [periplasm]
   Genes: k141_597_36 or k141_61_23 or k141_949_212 or k141_965_57

135. D-gluconate transport via diffusion (extracellular to periplasm)
   D-Gluconate [extracellular space] <-> D-Gluconate [periplasm]
   Genes: k141_597_36 or k141_61_23 or k141_949_212 or k141_965_57

136. D-glucarate transport via diffusion (extracellular to periplasm)
   D-Glucarate [extracellular space] <-> D-Glucarate [periplasm]
   Genes: k141_597_36 or k141_61_23 or k141_949_212 or k141_965_57

137. D-glucuronate 1-phosphate transport via diffusion (extracellular to periplasm)
   D-Glucuronate 1-phosphate [extracellular space] <-> D-Glucuronate 1-phosphate [periplasm]
   Genes: k141_597_36 or k141_61_23 or k141_949_212 or k141_965_57

138. D-glucuronat transport via diffusion (extracellular to periplasm)
   D-Glucuronate [extracellular space] <-> D-Glucuronate [periplasm]
   Genes: k141_597_36 or k141_61_23 or k141_949_212 or k141_965_57

139. Glucose transport via diffusion (extracellular to periplasm)
   D-Glucose [extracellular space] <-> D-Glucose [periplasm]
   Genes: k141_597_36 or k141_61_23 or k141_949_212 or k141_965_57

140. L-glutamine transport via diffusion (extracellular to periplasm)
   L-Glutamine [extracellular space] <-> L-Glutamine [periplasm]
   Genes: k141_597_36 or k141_61_23 or k141_949_212 or k141_965_57